One subsystem of LPlantarum (Anna-cell/mimeco), a genome-scale metabolic model of an organism or community that the file does not name: 3 reactions and 1 gene.

reaction | equation | compartment | EC | gene rule | PMID
3-oxoadipate:NAD+ oxidoreductase | H+ + NADH + Maleylacetate → NAD + 3-Oxoadipate | cytosol | 1.3.1.32 | WP_003642338.1 | -
3-oxoadipate:NADP+ oxidoreductase | H+ + NADPH + Maleylacetate → NADP + 3-Oxoadipate | cytosol | 1.3.1.32 | WP_003642338.1 | -
maleylacetate reductase | H+ + NADH + 5-Methylmaleylacetate → NAD + 2-Methyl-3-oxoadipate | cytosol | 1.3.1.32 | WP_003642338.1 | -

Subsystem: 4,5-dichlorocatechol degradation